GCA_000024265.1 (dienerlab/2026_strain_course): putrescine degradation IV
Organism: an organism or community that the file does not name
3 reactions and 2 genes.

reaction | equation | compartment | EC | gene rule | PMID
rxn00653_c0: 3-aminopropanal:NAD+ oxidoreductase | 2 H+ + NADH + beta-Alanine <-> H2O + NAD + 3-Aminopropanal | cytosol | 1.2.1.3 | CP001726_1_1834 or CP001726_1_2473 | -
rxn01851_c0: 4-aminobutanal:NAD+ 1-oxidoreductase | H2O + NAD + 4-Aminobutanal -> 2 H+ + NADH + GABA | cytosol | 1.2.1.3 | CP001726_1_1834 or CP001726_1_2473 | -
rxn13788_c0: 1-pyrroline dehydrogenase | 2 H2O + NAD + 1-Pyrroline -> 2 H+ + NADH + GABA | cytosol | 1.2.1.19 | CP001726_1_1834 | -